Cardiolipin Biosynthesis CL(20:3(11Z,14Z,17Z)/18:2(9Z,12Z)/16:0/20:4(5Z,8Z,11Z,14Z)) (SMP0242687)

Organism: Homo sapiens
Category: Metabolite Pathway / Metabolic

Summary:
Cardiolipin (CL) is an important component of the inner mitochondrial membrane where it constitutes about 20% of the total lipid composition. It is essential for the optimal function of numerous enzymes that are involved in mitochondrial energy metabolism (Wikipedia). Cardiolipin biosynthesis occurs mainly in the mitochondria, but there also exists an alternative synthesis route for CDP-diacylglycerol that takes place in the endoplasmic reticulum. This second route may supplement this pathway. All membrane-localized enzymes are coloured dark green in the image. First, dihydroxyacetone phosphate (or glycerone phosphate) from glycolysis is used by the cytosolic enzyme glycerol-3-phosphate dehydrogenase [NAD(+)] to synthesize sn-glycerol 3-phosphate. Second, the mitochondrial outer membrane enzyme glycerol-3-phosphate acyltransferase esterifies an acyl-group to the sn-1 position of sn-glycerol 3-phosphate to form 1-acyl-sn-glycerol 3-phosphate (lysophosphatidic acid or LPA). Third, the enzyme 1-acyl-sn-glycerol-3-phosphate acyltransferase converts LPA into phosphatidic acid (PA or 1,2-diacyl-sn-glycerol 3-phosphate) by esterifying an acyl-group to the sn-2 position of the glycerol backbone. PA is then transferred to the inner mitochondrial membrane to continue cardiolipin synthesis. Fourth, magnesium-dependent phosphatidate cytidylyltransferase catalyzes the conversion of PA into CDP-diacylglycerol. Fifth, CDP-diacylglycerol--glycerol-3-phosphate 3-phosphatidyltransferase synthesizes phosphatidylglycerophosphate (PGP). Sixth, phosphatidylglycerophosphatase and protein-tyrosine phosphatase dephosphorylates PGP to form phosphatidylglycerol (PG). Last, cardiolipin synthase catalyzes the synthesis of cardiolipin by transferring a phosphatidyl group from a second CDP-diacylglycerol to PG. It requires a divalent metal cation cofactor.

Reactions among these elements:
1. Dihydroxyacetone phosphate + NADH => Glycerol 3-phosphate + NAD; catalysed by Glycerol-3-phosphate dehydrogenase [NAD(+)], cytoplasmic (GPD1)

Proteins:
Glycerol-3-phosphate dehydrogenase [NAD(+)], cytoplasmic (GPD1, P21695); 1-Acyl-sn-glycerol-3-phosphate acyltransferase epsilon (AGPAT5, Q9NUQ2); Phosphatidate cytidylyltransferase 2 (CDS2, O95674); CDP-diacylglycerol--glycerol-3-phosphate 3-phosphatidyltransferase, mitochondrial (PGS1, Q32NB8); Phosphatidylglycerophosphatase and protein-tyrosine phosphatase 1 (PTPMT1, Q8WUK0); Cardiolipin synthase (CRLS1, Q9UJA2); Glycerol-3-phosphate acyltransferase

Genes in the diagram:
GPAM

Metabolites:
CDP-DG(16:0/20:4(5Z,8Z,11Z,14Z)); Coenzyme A; Cytidine monophosphate; Cytidine triphosphate; Dihydroxyacetone phosphate; Eicosatrienoyl-CoA; Glycerol 3-phosphate; Hydrogen Ion; Linoleoyl-CoA; NAD; NADH; PG(16:0/16:0); Phosphate; Pyrophosphate; Water

References:
PMID 16678169, PMID 21173190, PMID 22409430, PMID 16460752, PMID 24549054, PMID 7772607, PMID 14702039, PMID 17974005